Pathway: Ascorbate and aldarate metabolism - Brachyspira hyodysenteriae WA1
KEGG pathway bhy00053
Organism: Brachyspira hyodysenteriae WA1 (Prokaryotes > Bacteria > Spirochaetota > Brachyspira)
Projected from a reference pathway through KEGG orthologs, so not all of it need apply to this organism.
Class: Metabolism > Carbohydrate metabolism

## UDP-GlcA/GalA biosynthesis, UDP-Glc => UDP-GlcA => UDP-GalA (module M00999, complete in this genome)
1) UDP-glucose => UDP-glucuronate. UDP-glucose + H2O + 2 NAD+ <=> UDP-glucuronate + 2 NADH + 2 H+ (R00286, EC 1.1.1.22). Catalysed by UDPglucose 6-dehydrogenase: ugd (BHWA1_02543).
2) UDP-glucuronate <=> UDP-D-galacturonate (R01385, EC 5.1.3.6). Catalysed by UDP-glucuronate 4-epimerase: BHWA1_02667.

## Further reactions
beta-D-Glucuronoside => D-Glucuronate. H2O + beta-D-Glucuronoside <=> D-Glucuronate + Alcohol (R01478, EC 3.2.1.31). Catalysed by beta-glucuronidase: uidA (BHWA1_02243).
Ascorbate => L-Ascorbate 6-phosphate. Protein N(pi)-phospho-L-histidine + Ascorbate <=> Protein histidine + L-Ascorbate 6-phosphate (R07671, EC 2.7.1.194). Catalysed by ascorbate PTS system EIIA or EIIAB component: BHWA1_01370; ascorbate PTS system EIIB component: sgaB (BHWA1_00603).
D-Glucuronolactone <=> D-Glucarate. D-Glucuronolactone + NAD+ + 2 H2O <=> D-Glucarate + NADH + H+ (R02957, EC 1.2.1.3). Catalysed by aldehyde dehydrogenase (NAD+): ywdH (BHWA1_00568).
2,5-Dioxopentanoate <=> 2-Oxoglutarate. 2,5-Dioxopentanoate + NADP+ + H2O <=> 2-Oxoglutarate + NADPH + H+ (R00264, EC 1.2.1.3). Catalysed by aldehyde dehydrogenase (NAD+): ywdH.

## Compounds on the reference map, across all species
Pyruvate; 2-Oxoglutarate; UDP-glucose; Ascorbate; GDP-mannose; myo-Inositol; UDP-glucuronate; D-Glucuronate; D-Arabinose; D-Xylulose 5-phosphate; L-Arabinose; D-Galacturonate; 2,5-Dioxopentanoate; L-Arabinonate; D-Tagaturonate; UDP-D-galacturonate; 3-Dehydro-L-gulonate; D-Arabinono-1,4-lactone; 5-Dehydro-4-deoxy-D-glucarate; 2-Dehydro-3-deoxy-L-arabinonate; L-Gulonate; D-Glucarate; D-Arabinonate; D-Galactarate; L-Gulono-1,4-lactone; Monodehydroascorbate; L-Ribulose 5-phosphate; L-Arabinono-1,4-lactone; L-Galactono-1,4-lactone; 2-Hydroxy-3-oxopropanoate; Threonate; L-Galactose; GDP-L-galactose; D-Glucuronolactone; beta-D-Glucuronoside; 3-Dehydro-L-threonate; L-xylo-Hexulonolactone; L-Xylulose 5-phosphate; 2-Dehydro-3-deoxy-D-xylonate; 2-Dehydro-3-deoxy-D-glucarate; 1-Phospho-alpha-D-galacturonate; (4R,5S)-4,5,6-Trihydroxy-2,3-dioxohexanoate; D-Glucuronate 1-phosphate; L-Xylonate; L-Lyxonate; Dehydroascorbate; Dehydro-D-arabinono-1,4-lactone; 3-Dehydro-L-gulonate 6-phosphate; L-Gulose; L-Gulose 1-phosphate; GDP-L-gulose; beta-L-Galactose 1-phosphate; L-Galactonate; L-Ascorbate 6-phosphate; D-Galactaro-1,5-lactone; D-Galactaro-1,4-lactone; L-Galactono-1,5-lactone

## Modules complete in this genome
UDP-GlcA/GalA biosynthesis, UDP-Glc => UDP-GlcA => UDP-GalA (M00999)

## Related pathways
Citrate cycle (TCA cycle); Pentose and glucuronate interconversions; Fructose and mannose metabolism; Amino sugar and nucleotide sugar metabolism; Glyoxylate and dicarboxylate metabolism
